AGORA2 Helicobacter pylori ELS37: Lipopolysaccharide biosynthesis
Organism: Helicobacter pylori ELS37
31 reactions and 20 genes.
Reactions are grouped by the subsystem they have in other AGORA2 strains.

1. 3-deoxy-D-manno-octulosonic-acid 8-phosphate synthease, reversible, EC 2.5.1.55
   D-Arabinose 5-phosphate + H2O + Phosphoenolpyruvate <-> 3-Deoxy-D-manno-octulosonate 8-phosphate + phosphate  (cytoplasm)
   Genes: HPELS_RS00015

2. 3-deoxy-manno-octulosonate-8-phosphatase, EC 3.1.3.45
   H2O + 3-Deoxy-D-manno-octulosonate 8-phosphate -> 3-Deoxy-D-manno-2-octulosonate + phosphate  (cytoplasm)
   Genes: WP_000593772.1 or HPELS_RS07910

3. 3-deoxy-manno-octulosonate cytidylyltransferase, EC 2.7.7.38
   CTP + 3-Deoxy-D-manno-2-octulosonate -> CMP-3-deoxy-D-manno-octulosonate + Diphosphate  (cytoplasm)
   Genes: HPELS_RS05430 or WP_000657932.1 or HPELS_RS05510

4. 3-deoxy-D-manno-octulosonic acid transferase, EC 2.4.99.13
   CMP-3-deoxy-D-manno-octulosonate + KDO-lipid IV(A) <-> CMP + H+ + KDO(2)-lipid IV(A)  (cytoplasm)

5. Endotoxin Synthesis (lauroyl transferase), EC 2.3.1.-
   Dodecanoyl-ACP (n-C12:0ACP) + KDO(2)-lipid IV(A) -> acyl carrier protein + KDO(2)-lipid IV(A) with laurate  (cytoplasm)
   Genes: HPELS_RS05180

6. Endotoxin Synthesis (myristoyl transferase), EC 2.3.1.-
   KDO(2)-lipid IV(A) with laurate + Myristoyl-ACP (n-C14:0ACP) -> acyl carrier protein + KDO(2)-lipid (A)  (cytoplasm)

7. heptosyltransferase I (LPS core synthesis), EC 2.4.1.-
   ADP-L-glycero-D-manno-heptose + KDO(2)-lipid (A) -> ADP + H+ + heptosyl-kdo2-lipidA  (cytoplasm)
   Genes: WP_000684603.1 or HPELS_RS05185

8. heptosyltransferase II (LPS core synthesis), EC 2.4.1.-
   ADP-L-glycero-D-manno-heptose + heptosyl-kdo2-lipidA -> ADP + H+ + heptosyl-heptosyl-kdo2-lipidA  (cytoplasm)
   Genes: HPELS_RS05960 or HPELS_RS06450

9. LPS heptose kinase I (LPS core synthesis), EC 2.7.1.166
   ATP + heptosyl-heptosyl-kdo2-lipidA -> ADP + H+ + phospho-heptosyl-heptosyl-kdo2-lipidA  (cytoplasm)

10. heptosyltransferase III (LPS core synthesis), EC 2.4.1.-
   ADP-L-glycero-D-manno-heptose + phospho-heptosyl-heptosyl-kdo2-lipidA -> ADP + H+ + heptosyl-phospho-heptosyl-heptosyl-kdo2-lipidA  (cytoplasm)

11. LPS heptose kinase II (LPS core synthesis), EC 2.7.1.167
   ATP + heptosyl-phospho-heptosyl-heptosyl-kdo2-lipidA -> ADP + H+ + phospho-heptosyl-phospho-heptosyl-heptosyl-kdo2-lipidA  (cytoplasm)

12. 3-deoxy-D-manno-octulosonic acid transferase III (LPS core biosynthesis), EC 2.4.99.12
   CMP-3-deoxy-D-manno-octulosonate + phospho-heptosyl-phospho-heptosyl-heptosyl-kdo2-lipidA -> CMP + H+ + kdo-phospho-heptosyl-phospho-heptosyl-heptosyl-kdo2-lipidA  (cytoplasm)

13. rhamnosyltransferase I (LPS core biosynthesis), EC 2.4.1.-
   dTDP-L-rhamnose + kdo-phospho-heptosyl-phospho-heptosyl-heptosyl-kdo2-lipidA -> dTDP + H+ + inner core oligosaccharide lipid A (E coli)  (cytoplasm)

14. glucosyltransferase I (LPS core synthesis), EC 2.4.1.-
   inner core oligosaccharide lipid A (E coli) + UDPglucose -> glucosyl-inner core oligosaccharide lipid A + H+ + UDP  (cytoplasm)

15. galactosyltransferase I (LPS core synthesis), EC 2.4.1.-
   glucosyl-inner core oligosaccharide lipid A + UDPglucose -> galactosyl-glucosyl-inner core oligosaccharide lipid A + H+ + UDP  (cytoplasm)

16. glucosyltransferase II (LPS core synthesis), EC 2.4.1.-
   galactosyl-glucosyl-inner core oligosaccharide lipid A + UDPglucose -> glucosyl-galactosyl-glucosyl-inner core oligosaccharide lipid A + H+ + UDP  (cytoplasm)

17. glucosyltransferase III (LPS core synthesis), EC 2.4.1.-
   glucosyl-galactosyl-glucosyl-inner core oligosaccharide lipid A + UDPglucose -> glucosyl-glucosyl-galactosyl-glucosyl-inner core oligosaccharide lipid A + H+ + UDP  (cytoplasm)

18. heptosyltransferase IV (LPS core synthesis), EC 2.4.1.56
   ADP-L-glycero-D-manno-heptose + glucosyl-glucosyl-galactosyl-glucosyl-inner core oligosaccharide lipid A -> ADP + core oligosaccharide lipid A + H+  (cytoplasm)

19. 3-deoxy-D-manno-octulosonic acid transferase, EC 2.4.99.12
   CMP-3-deoxy-D-manno-octulosonate + 2,3,23-Tetrakis(beta-hydroxymyristoyl)-D-glucosaminyl-1,6-beta-D-glucosamine 1,4-bisphosphate -> CMP + H+ + KDO-lipid IV(A)  (cytoplasm)

20. 3-Deoxy-D-manno-octulosonate synthase, EC 4.1.2.23
   D-Arabinose + Pyruvate -> 3-Deoxy-D-manno-2-octulosonate  (cytoplasm)

21. sedoheptulose 7-phosphate isomerase (reversible), EC 5.3.1.-
   Sedoheptulose 7-phosphate <-> D-Glycero-D-manno-heptose 7-phosphate  (cytoplasm)

22. D-glycero-D-manno-heptose 7-phosphate kinase, EC 2.7.1.167, 2.7.7.70
   ATP + D-Glycero-D-manno-heptose 7-phosphate -> ADP + D-Glycero-D-manno-heptose 1,7-bisphosphate + H+  (cytoplasm)

23. D-glycero-D-manno-heptose 1,7-bisphosphate phosphatase, EC 3.1.3.82, 3.1.3.83
   D-Glycero-D-manno-heptose 1,7-bisphosphate + H2O -> D-Glycero-D-manno-heptose 1-phosphate + phosphate  (cytoplasm)
   Genes: HPELS_RS02200

24. D-glycero-D-manno-hepose 1-phosphate adenyltransferase, EC 2.7.1.167, 2.7.7.70
   ATP + D-Glycero-D-manno-heptose 1-phosphate + H+ -> ADP-D-glycero-D-manno-heptose + Diphosphate  (cytoplasm)

25. ADP-D-glycero-D-manno-heptose epimerase, EC 5.1.3.20
   ADP-D-glycero-D-manno-heptose -> ADP-L-glycero-D-manno-heptose  (cytoplasm)
   Genes: HPELS_RS02205

26. dTDP-4-dehydrorhamnose reductase, reversible, EC 1.1.1.133
   dTDP-4-dehydro-6-deoxy-L-mannose(2-) + H+ + NADPH <-> dTDP-L-rhamnose + NADP+  (cytoplasm)

27. UDP-3-O-acetylglucosamine deacetylase, EC 3.5.1.108
   H2O + UDP-3-O-(3-hydroxytetradecanoyl)-N-acetylglucosamine -> Acetate + UDP-3-O-(3-hydroxytetradecanoyl)-D-glucosamine  (cytoplasm)
   Genes: HPELS_RS04625 or WP_000815254.1

28. UDP-3-O-(3-hydroxymyristoyl)glucosamine acyltransferase, EC 2.3.1.191
   (R)-3-Hydroxytetradecanoyl-[acyl-carrier protein] + UDP-3-O-(3-hydroxytetradecanoyl)-D-glucosamine -> acyl carrier protein + H+ + UDP-2,3-bis(3-hydroxytetradecanoyl)glucosamine  (cytoplasm)
   Genes: HPELS_RS05610

29. Lipid A disaccaride synthase, EC 2.4.1.182
   2,3-Bis(3-hydroxytetradecanoyl)-beta-D-glucosaminyl 1-phosphate + UDP-2,3-bis(3-hydroxytetradecanoyl)glucosamine -> H+ + Lipid A Disaccharide + UDP  (cytoplasm)
   Genes: WP_001142295.1 or HPELS_RS02165

30. Tetraacyldisaccharide 4kinase, EC 2.7.1.130
   ATP + Lipid A Disaccharide -> ADP + H+ + 2,3,23-Tetrakis(beta-hydroxymyristoyl)-D-glucosaminyl-1,6-beta-D-glucosamine 1,4-bisphosphate  (cytoplasm)
   Genes: WP_000833903.1 or HPELS_RS04945

31. UDP-sugar hydrolase, EC 3.6.1.45
   H2O + UDP-2,3-bis(3-hydroxytetradecanoyl)glucosamine -> 2 H+ + 2,3-Bis(3-hydroxytetradecanoyl)-beta-D-glucosaminyl 1-phosphate + UMP  (cytoplasm)